# Nucleotide metabolism - Desulfosarcina variabilis
KEGG pathway dvr01232
Organism: Desulfosarcina variabilis (Prokaryotes > Bacteria > Thermodesulfobacteriota > Desulfosarcina)
Projected from a reference pathway through KEGG orthologs, so not all of it need apply to this organism.
Only part of this genome's gene assignments is listed here.
Class: Pathway map

[Reactions]
- IMP => Inosine. IMP + H2O <=> Inosine + Orthophosphate (R01126, EC 3.1.3.5). Catalysed by 5'/3'-nucleotidase: Dvar_71340.
- AMP => Adenosine. AMP + H2O <=> Adenosine + Orthophosphate (R00183, EC 3.1.3.5). Catalysed by 5'/3'-nucleotidase: Dvar_71340.
- Hypoxanthine => Xanthine. Hypoxanthine + NAD+ + H2O <=> Xanthine + NADH + H+ (R01768, EC 1.17.1.4). Catalysed by xanthine dehydrogenase molybdenum-binding subunit: Dvar_82650.
- AMP <=> ADP. ATP + AMP <=> 2 ADP (R00127, EC 2.7.4.3). Catalysed by adenylate kinase: Dvar_59090.
- UTP => CTP. ATP + UTP + Ammonia <=> ADP + Orthophosphate + CTP (R00571, EC 6.3.4.2). Catalysed by CTP synthase: Dvar_65300.
- UTP => CTP. ATP + UTP + L-Glutamine + H2O <=> ADP + Orthophosphate + CTP + L-Glutamate (R00573, EC 6.3.4.2). Catalysed by CTP synthase: Dvar_65300.
- GMP => Guanosine. GMP + H2O <=> Guanosine + Orthophosphate (R01227, EC 3.1.3.5). Catalysed by 5'/3'-nucleotidase: Dvar_71340.
- Adenine => Hypoxanthine. Adenine + H2O <=> Hypoxanthine + Ammonia (R01244, EC 3.5.4.2). Catalysed by adenine deaminase: Dvar_13210.
- dGMP => Deoxyguanosine. dGMP + H2O <=> Deoxyguanosine + Orthophosphate (R01968, EC 3.1.3.5). Catalysed by 5'/3'-nucleotidase: Dvar_71340.
- UMP => Uridine. UMP + H2O <=> Uridine + Orthophosphate (R00963, EC 3.1.3.5). Catalysed by 5'/3'-nucleotidase: Dvar_71340.
- CMP => Cytidine. CMP + H2O <=> Cytidine + Orthophosphate (R00511, EC 3.1.3.5). Catalysed by 5'/3'-nucleotidase: Dvar_71340.
- dCMP => dUMP. dCMP + H2O <=> dUMP + Ammonia (R01663, EC 3.5.4.12). Catalysed by dCMP deaminase: Dvar_11270.
- dUMP => Deoxyuridine. dUMP + H2O <=> Deoxyuridine + Orthophosphate (R02102, EC 3.1.3.5). Catalysed by 5'/3'-nucleotidase: Dvar_71340.
- dCMP => Deoxycytidine. dCMP + H2O <=> Deoxycytidine + Orthophosphate (R01664, EC 3.1.3.5). Catalysed by 5'/3'-nucleotidase: Dvar_71340.
- dTMP => Thymidine. dTMP + H2O <=> Thymidine + Orthophosphate (R01569, EC 3.1.3.5). Catalysed by 5'/3'-nucleotidase: Dvar_71340.
- dTTP => dTMP. dTTP + H2O <=> dTMP + Diphosphate (R11323, EC 3.6.1.-). Catalysed by nucleoside triphosphate pyrophosphatase: Dvar_45200.
- Xanthosine 5'-phosphate => Xanthosine. Xanthosine 5'-phosphate + H2O <=> Xanthosine + Orthophosphate (R02719, EC 3.1.3.5). Catalysed by 5'/3'-nucleotidase: Dvar_71340.
- UTP => UMP. UTP + H2O <=> UMP + Diphosphate (R00662, EC 3.6.1.-). Catalysed by nucleoside triphosphate pyrophosphatase: Dvar_45200.
- CTP => CMP. CTP + H2O <=> CMP + Diphosphate (R00515, EC 3.6.1.-). Catalysed by nucleoside triphosphate pyrophosphatase: Dvar_45200.
- 2'-Deoxyinosine 5'-phosphate => Deoxyinosine. 2'-Deoxyinosine 5'-phosphate + H2O <=> Deoxyinosine + Orthophosphate (R12958, EC 3.1.3.5). Catalysed by 5'/3'-nucleotidase: Dvar_71340.
- dAMP <=> dADP. ATP + dAMP <=> ADP + dADP (R01547, EC 2.7.4.3). Catalysed by adenylate kinase: Dvar_59090.
- dAMP => Deoxyadenosine. dAMP + H2O <=> Deoxyadenosine + Orthophosphate (R02088, EC 3.1.3.5). Catalysed by 5'/3'-nucleotidase: Dvar_71340.

[Modules complete in this genome]
- Adenine ribonucleotide biosynthesis, IMP => ADP,ATP (M00049)
